# Cardiolipin Biosynthesis CL(18:4(6Z,9Z,12Z,15Z)/18:2(9Z,12Z)/18:4(6Z,9Z,12Z,15Z)/16:0) (SMP0219911)

Organism: Homo sapiens
Category: Metabolite Pathway / Metabolic

## Summary
Cardiolipin (CL) is an important component of the inner mitochondrial membrane where it constitutes about 20% of the total lipid composition. It is essential for the optimal function of numerous enzymes that are involved in mitochondrial energy metabolism (Wikipedia). Cardiolipin biosynthesis occurs mainly in the mitochondria, but there also exists an alternative synthesis route for CDP-diacylglycerol that takes place in the endoplasmic reticulum. This second route may supplement this pathway. All membrane-localized enzymes are coloured dark green in the image. First, dihydroxyacetone phosphate (or glycerone phosphate) from glycolysis is used by the cytosolic enzyme glycerol-3-phosphate dehydrogenase [NAD(+)] to synthesize sn-glycerol 3-phosphate. Second, the mitochondrial outer membrane enzyme glycerol-3-phosphate acyltransferase esterifies an acyl-group to the sn-1 position of sn-glycerol 3-phosphate to form 1-acyl-sn-glycerol 3-phosphate (lysophosphatidic acid or LPA). Third, the enzyme 1-acyl-sn-glycerol-3-phosphate acyltransferase converts LPA into phosphatidic acid (PA or 1,2-diacyl-sn-glycerol 3-phosphate) by esterifying an acyl-group to the sn-2 position of the glycerol backbone. PA is then transferred to the inner mitochondrial membrane to continue cardiolipin synthesis. Fourth, magnesium-dependent phosphatidate cytidylyltransferase catalyzes the conversion of PA into CDP-diacylglycerol. Fifth, CDP-diacylglycerol--glycerol-3-phosphate 3-phosphatidyltransferase synthesizes phosphatidylglycerophosphate (PGP). Sixth, phosphatidylglycerophosphatase and protein-tyrosine phosphatase dephosphorylates PGP to form phosphatidylglycerol (PG). Last, cardiolipin synthase catalyzes the synthesis of cardiolipin by transferring a phosphatidyl group from a second CDP-diacylglycerol to PG. It requires a divalent metal cation cofactor.

## Reactions among these elements
1. Dihydroxyacetone phosphate + NADH => Glycerol 3-phosphate + NAD; catalysed by Glycerol-3-phosphate dehydrogenase [NAD(+)], cytoplasmic (GPD1)
2. Stearidonoyl-CoA + Glycerol 3-phosphate => Coenzyme A + LysoPA(18:4(6Z,9Z,12Z,15Z)/0:0); catalysed by Glycerol-3-phosphate acyltransferase (GPAM)

## Proteins
Glycerol-3-phosphate dehydrogenase [NAD(+)], cytoplasmic (GPD1, P21695); 1-Acyl-sn-glycerol-3-phosphate acyltransferase epsilon (AGPAT5, Q9NUQ2); Phosphatidate cytidylyltransferase 2 (CDS2, O95674); CDP-diacylglycerol--glycerol-3-phosphate 3-phosphatidyltransferase, mitochondrial (PGS1, Q32NB8); Phosphatidylglycerophosphatase and protein-tyrosine phosphatase 1 (PTPMT1, Q8WUK0); Cardiolipin synthase (CRLS1, Q9UJA2); Glycerol-3-phosphate acyltransferase

## Genes in the diagram
GPAM

## Metabolites
Coenzyme A; Cytidine monophosphate; Cytidine triphosphate; Dihydroxyacetone phosphate; Glycerol 3-phosphate; Hydrogen Ion; Linoleoyl-CoA; LysoPA(18:4(6Z,9Z,12Z,15Z)/0:0); NAD; NADH; PA(18:4(6Z,9Z,12Z,15Z)/18:2(9Z,12Z)); PG(16:0/16:0); Phosphate; Pyrophosphate; Stearidonoyl-CoA; Water

## References
PMID 16678169, PMID 21173190, PMID 22409430, PMID 18238778, PMID 24549054, PMID 7772607, PMID 14702039, PMID 17974005